Fructose and mannose metabolism in Escherichia coli O104 H4 str H112180282
Subsystem of AGORA2 Escherichia coli O104 H4 str H112180282, a genome-scale metabolic model of Escherichia coli O104 H4 str H112180282, version 2.01. It holds 33 reactions and 53 genes.

- Glycitol + NADP+ ⇌ Aldose + H+ + NADPH in the cytosol. Alditol:NADP+ 1-oxidoreductase, encoded by WP_001058807.1.
- Glycitol + NAD+ ⇌ Aldose + H+ + NADH in the cytosol. Alditol:NAD+ 1-oxidoreductase, encoded by WP_001058807.1.
- NADP+ + D-glucitol ⇌ D-glucose + H+ + NADPH in the cytosol. alpha-D-Glucose:NADP+ 1-oxidoreductase, encoded by WP_001058807.1.
- D-glucose ⇌ D-Fructose in the cytosol. xylose isomerase (EC 5.3.1.5), encoded by (I1C_RS0122425 or WP_001149592.1) or (I1C_RS0125105 or WP_000789986.1). MetaNetX MNXR93649.
- beta-D-Fructose 2-phosphate + H2O ⇌ D-Fructose + H+ + phosphate in the cytosol. D-Fructose 2-phosphate phosphatase, encoded by WP_001299673.1.
- ATP + D-Fructose → ADP + D-Fructose 6-phosphate + H+ in the cytosol. Hexokinase (D-Fructose:ATP) (EC 2.7.1.1, 2.7.1.4), no gene assigned. KEGG R00867; MetaNetX MNXR100614.
- ADP + D-Fructose 6-phosphate ⇌ AMP + D-Fructose 1,6-bisphosphate + H+ in the cytosol. ADP:D-fructose-6-phosphate 1-phosphotransferase, encoded by WP_000160872.1 or WP_001300603.1 or I1C_RS0100990 or WP_000350265.1 or I1C_RS0123700.
- D-Mannitol 1-phosphate + NAD+ ⇌ D-Fructose 6-phosphate + H+ + NADH in the cytosol. mannitol-1-phosphate 5-dehydrogenase (EC 1.1.1.17), encoded by (WP_071525581.1 or WP_071589002.1 or WP_000645424.1 or WP_071524575.1 or I1C_RS0122630) or (WP_071524575.1 or I1C_RS0122630 or WP_071525581.1 or WP_000645424.1 or WP_071589002.1). MetaNetX MNXR83262.
- D-Mannose 6-phosphate ⇌ D-Fructose 6-phosphate in the cytosol. Mannose-6-Phosphate Isomerase (EC 5.3.1.8), encoded by I1C_RS0111200 or WP_001170701.1 or I1C_RS0114180. KEGG R01819; MetaNetX MNXR101382.
- NAD+ + D-Sorbitol 6-phosphate ⇌ D-Fructose 6-phosphate + H+ + NADH in the cytosol. sorbitol-6-phosphate dehydrogenase (EC 1.1.1.140), encoded by I1C_RS0117385 or I1C_RS0117385. MetaNetX MNXR84172.
- ATP + D-Fructose → ADP + D-Fructose 1-phosphate + H+ in the cytosol. Ketohexokinase (EC 2.7.1.3), encoded by I1C_RS0124845. Rhea 18148; KEGG R00866; MetaNetX MNXR100936.
- D-Fructose 1-phosphate ⇌ Dihydroxyacetone phosphate + D-Glyceraldehyde in the cytosol. D-Fructose 1-Phosphate D-Glyceraldehyde-3-Phosphate-Lyase (EC 4.1.2.13), encoded by I1C_RS0118595. Rhea 30854; KEGG R02568; MetaNetX MNXR99460.
- L-Fuculose 1-phosphate ⇌ Dihydroxyacetone phosphate + (S)-lactaldehyde in the cytosol. L-fuculose 1-phosphate aldolase (EC 4.1.2.17), encoded by I1C_RS0117915 or I1C_RS0120120. MetaNetX MNXR82812.
- L-Rhamnulose 1-phosphate ⇌ Dihydroxyacetone phosphate + (S)-lactaldehyde in the cytosol. Rhamnulose-1-phosphate aldolase (EC 4.1.2.19), encoded by I1C_RS0124455 or WP_001179764.1. MetaNetX MNXR84117.
- ATP + D-Glyceraldehyde → ADP + Glyceraldehyde 3-phosphate + H+ in the cytosol. Triokinase (EC 2.7.1.28), encoded by WP_000706355.1 or I1C_RS0104225 or WP_001299416.1. KEGG R01059; MetaNetX MNXR104940.
- 2-(alpha-D-Mannosyl)-3-phosphoglycerate + H2O ⇌ H+ + 2(alpha-D-Mannosyl)-D-glycerate + phosphate in the cytosol. alpha-D-mannosyl-3-phosphoglycerate phosphohydrolase, encoded by WP_000213425.1.
- ATP + Erythritol ⇌ ADP + D-Erythritol 4-phosphate in the cytosol. ATP:erythritol 4-phosphotransferase, encoded by I1C_RS0124580 or WP_000136788.1.
- beta-D-fructofuranose 2,6-bisphosphate(4-) + H2O → D-Fructose 6-phosphate + phosphate in the cytosol. Fructose-2, 6-Bisphosphate 2-Phosphatase (EC 3.1.3.46), encoded by I1C_RS0104065. KEGG R02731; MetaNetX MNXR99466.
- L-fucose ⇌ L-fuculose in the cytosol. L-fucose isomerase (EC 5.3.1.25), encoded by I1C_RS0117925 or WP_000724173.1. MetaNetX MNXR2192.
- ATP + L-fuculose → ADP + L-Fuculose 1-phosphate + H+ in the cytosol. L-fuculokinase (EC 2.7.1.51), encoded by WP_000808376.1 or I1C_RS0117930. MetaNetX MNXR2193.
- ATP + L-fucose → ADP + L-Fucose 1-phosphate + H+ in the cytosol. Fucokinase (EC 2.7.1.52), encoded by I1C_RS0114755 or WP_000091263.1. MetaNetX MNXR99595.
- ATP + D-Mannose → ADP + H+ + D-Mannose 6-phosphate in the cytosol. Hexokinase (D-Mannose:ATP) (EC 2.7.1.1, 2.7.1.7), no gene assigned. Rhea 11031; KEGG R01326; MetaNetX MNXR95795.
- D-Mannose 1-phosphate ⇌ D-Mannose 6-phosphate in the cytosol. Phosphomannomutase (EC 5.4.2.8), encoded by I1C_RS0114170. Rhea 11143; KEGG R01818; MetaNetX MNXR101729.
- GDP + H+ + D-Mannose 1-phosphate → GDP-alpha-D-mannose(2-) + phosphate in the cytosol. Mannose-1-Phosphate Guanylyltransferase (GDP) (EC 2.7.7.22), encoded by I1C_RS0114180 or I1C_RS0114180. Rhea 12908; KEGG R00883; MetaNetX MNXR101376.
- GDP-alpha-D-mannose(2-) → GDP-4-dehydro-6-deoxy-alpha-D-mannose(2-) + H2O in the cytosol. GDP-D-Mannose Dehydratase (EC 4.2.1.47), encoded by I1C_RS0114200 or WP_000048190.1. Rhea 23823; KEGG R00888; MetaNetX MNXR100377.
- GDP-4-dehydro-6-deoxy-alpha-D-mannose(2-) + H+ + NADPH → GDP-L-fucose(2-) + NADP+ in the cytosol. GDP-L-Fucose Synthase (EC 1.1.1.271), encoded by I1C_RS0114195. Rhea 18888; KEGG R05692; MetaNetX MNXR100108.
- H2O + mannotriose (beta-1,4) ⇌ D-Galactose + Melibiose in the cytosol. Alpha-galactosidase (EC 3.2.1.22), encoded by I1C_RS0125590. MetaNetX MNXR79744.
- H2O + D-Mannitol 1-phosphate → D-Mannitol + phosphate in the cytosol. mannitol 1 phosphatase, encoded by I1C_RS0106755. MetaNetX MNXR33003.
- L-Rhamnose ⇌ L-Rhamnulose in the cytosol. L-rhamnose isomerase (EC 5.3.1.14), encoded by (WP_001325794.1 or I1C_RS0124460) or (I1C_RS0124460 or WP_001325794.1). MetaNetX MNXR4630.
- ATP + L-Rhamnulose → ADP + H+ + L-Rhamnulose 1-phosphate in the cytosol. rhamnulokinase (EC 2.7.1.5), encoded by I1C_RS0124465 or WP_000144117.1. MetaNetX MNXR4631.
- H2O + NAD+ + Salicylaldehyde ⇌ 2 H+ + NADH + Salicylic acid, o-Hydroxybenzoic acid in the cytosol. salicylaldehyde:NAD+ oxidoreductase, encoded by I1C_RS0121580 or WP_001289162.1 or WP_000799956.1.
- NADPH + L-Sorbose 1-phosphate ⇌ NADP+ + D-Sorbitol 6-phosphate in the cytosol. L-sorbose 1-phosphate reductase (EC 1.1.1.-), encoded by WP_000853221.1. MetaNetX MNXR59462.
- NADP+ + xylitol ⇌ H+ + NADPH + aldehydo-D-xylose in the cytosol. Xylitol:NADP+ oxidoreductase (EC 1.1.1.179), encoded by WP_001058807.1.